Propanoate metabolism in Gordonia polyisoprenivorans VH2
Subsystem of KBase model GCF_000247715.1, a genome-scale metabolic model of Gordonia polyisoprenivorans VH2. It holds 10 reactions and 12 genes.
The model file names no subsystems; reactions are grouped by the subsystem or pathway that their identifiers have in BiGG, VMH, KEGG or MetaCyc, so a group may be only a fragment of its pathway.

1. 2-Methyl-3-oxopropanoate:NAD+ oxidoreductase (CoA-propanoylating) (rxn00671_c0), EC 1.2.1.27
   NAD + CoA + 3-Oxo-2-methylpropanoate ⇌ NADH + CO2 + Propionyl-CoA  (cytosol)
   Genes: GPOL_RS17435 or (GPOL_RS04420 and GPOL_RS18790)
   KEGG R00922

2. propanoyl-CoA:oxaloacetate C-propanoyltransferase (thioester-hydrolysing, 1-carboxyethyl-forming) (rxn00679_c0), EC 2.3.3.5, 4.1.3.31
   H2O + Oxaloacetate + Propionyl-CoA → CoA + H+ + 2-Methylcitrate  (cytosol)
   Genes: GPOL_RS08505
   KEGG R00931

3. 2-Hydroxybutane-1,2,3-tricarboxylate hydro-lyase (rxn03060_c0), EC 4.2.1.79
   2-Methylcitrate ⇌ H2O + cis-2-Methylaconitate  (cytosol)
   Genes: prpD
   KEGG R04424

4. propanoyl-CoA:phosphate propanoyltransferase (rxn00670_c0), EC 2.3.1.-, 2.3.1.222, 2.3.1.8
   Phosphate + Propionyl-CoA ⇌ CoA + Propionyl phosphate  (cytosol)
   Genes: pta
   KEGG R00921

5. ATP:propanoate phosphotransferase (rxn00985_c0), EC 2.7.2.1, 2.7.2.15
   ATP + Propionate ⇌ ADP + Propionyl phosphate  (cytosol)
   Genes: GPOL_RS03180 and GPOL_RS10375
   KEGG R01353

6. Propanoate:CoA ligase (ADP-forming) (rxn00669_c0), EC 6.2.1.13
   ATP + CoA + Propionate ⇌ ADP + Phosphate + Propionyl-CoA  (cytosol)
   Genes: acs and GPOL_RS16750 and GPOL_RS20985
   KEGG R00920

7. (2S,3R)-3-hydroxybutane-1,2,3-tricarboxylate pyruvate-lyase (succinate-forming) (rxn00289_c0), EC 4.1.3.30
   Methylisocitrate ⇌ Pyruvate + Succinate  (cytosol)
   Genes: prpB
   KEGG R00409

8. ATP:propanoate adenylyltransferase (rxn00986_c0), EC 6.2.1.1, 6.2.1.17
   PPi + Propionyladenylate → ATP + Propionate  (cytosol)
   Genes: acs and GPOL_RS16750 and GPOL_RS20985
   KEGG R01354

9. Propionyladenylate:CoA propionyltransferase (rxn00675_c0), EC 6.2.1.1, 6.2.1.17
   CoA + Propionyladenylate → AMP + H+ + Propionyl-CoA  (cytosol)
   Genes: acs and GPOL_RS16750 and GPOL_RS20985
   KEGG R00926

10. (S)-methylmalonyl-CoA carboxy-lyase (propanoyl-CoA-forming) (rxn00672_c0), EC 4.1.1.41, 4.1.1.94, 7.2.4.3
   H+ + D-methylmalonyl-CoA → CO2 + Propionyl-CoA  (cytosol)
   KEGG R00923